# Carbon metabolism - Chlamydia trachomatis Sweden2
KEGG pathway csw01200
Organism: Chlamydia trachomatis Sweden2 (Prokaryotes > Bacteria > Chlamydiota > Chlamydia)
Derived from the reference map by orthology, which does not show that the pathway is active here.
Class: Pathway map

Pentose phosphate pathway (Pentose phosphate cycle) (module M00004, complete in this genome)
Step 1: beta-D-Glucose 6-phosphate => D-Glucono-1,5-lactone 6-phosphate. beta-D-Glucose 6-phosphate + NADP+ <=> D-Glucono-1,5-lactone 6-phosphate + NADPH + H+ (R02736, EC 1.1.1.363, 1.1.1.49). Catalysed by glucose-6-phosphate 1-dehydrogenase: zwf (SW2_1861). Alternatively: beta-D-Glucose 6-phosphate + NAD+ <=> D-Glucono-1,5-lactone 6-phosphate + NADH + H+ (R10907, EC 1.1.1.363). Catalysed by glucose-6-phosphate 1-dehydrogenase: zwf.
Step 2: D-Glucono-1,5-lactone 6-phosphate => 6-Phospho-D-gluconate. D-Glucono-1,5-lactone 6-phosphate + H2O <=> 6-Phospho-D-gluconate (R02035, EC 3.1.1.31). Catalysed by 6-phosphogluconolactonase: devB (SW2_1871).
Step 3: 6-Phospho-D-gluconate => D-Ribulose 5-phosphate. 6-Phospho-D-gluconate + NADP+ <=> D-Ribulose 5-phosphate + CO2 + NADPH + H+ (R01528, EC 1.1.1.44). Catalysed by 6-phosphogluconate dehydrogenase: gnd (SW2_0641). Alternatively: 6-Phospho-D-gluconate + NAD+ <=> D-Ribulose 5-phosphate + CO2 + NADH + H+ (R10221, EC 1.1.1.343). Catalysed by 6-phosphogluconate dehydrogenase: gnd.
Step 4: D-Ribulose 5-phosphate <=> D-Xylulose 5-phosphate (R01529, EC 5.1.3.1). Catalysed by ribulose-phosphate 3-epimerase: araD (SW2_1221).
Step 5: From the product of step 3: D-Ribulose 5-phosphate <=> D-Ribose 5-phosphate. D-Ribose 5-phosphate <=> D-Ribulose 5-phosphate (R01056, EC 5.3.1.6). Catalysed by ribose 5-phosphate isomerase A: rpiA (SW2_2141).
Step 6: D-Ribose 5-phosphate + D-Xylulose 5-phosphate <=> Sedoheptulose 7-phosphate + D-Glyceraldehyde 3-phosphate. Sedoheptulose 7-phosphate + D-Glyceraldehyde 3-phosphate <=> D-Ribose 5-phosphate + D-Xylulose 5-phosphate (R01641, EC 2.2.1.1). Catalysed by transketolase: tktB (SW2_7621).
Step 7: Sedoheptulose 7-phosphate + D-Glyceraldehyde 3-phosphate <=> D-Erythrose 4-phosphate + D-Fructose 6-phosphate (R08575, EC 2.2.1.2). Catalysed by transaldolase: tal (SW2_3151).
Step 8: D-Erythrose 4-phosphate + D-Xylulose 5-phosphate <=> D-Fructose 6-phosphate + D-Glyceraldehyde 3-phosphate. D-Fructose 6-phosphate + D-Glyceraldehyde 3-phosphate <=> D-Erythrose 4-phosphate + D-Xylulose 5-phosphate (R01067, EC 2.2.1.1). Catalysed by transketolase: tktB.
Step 9: D-Fructose 6-phosphate <=> alpha-D-Glucose 6-phosphate. alpha-D-Glucose 6-phosphate <=> D-Fructose 6-phosphate (R13199, EC 5.3.1.9). Catalysed by glucose-6-phosphate isomerase: pgi (SW2_3831).
Step 10: alpha-D-Glucose 6-phosphate <=> beta-D-Glucose 6-phosphate (R02739, EC 5.3.1.9). Catalysed by glucose-6-phosphate isomerase: pgi.

Glycolysis, core module involving three-carbon compounds (module M00002, complete in this genome)
Step 1: Glycerone phosphate <=> D-Glyceraldehyde 3-phosphate. D-Glyceraldehyde 3-phosphate <=> Glycerone phosphate (R01015, EC 5.3.1.1). Catalysed by triosephosphate isomerase (TIM): tpiS (SW2_3311).
Step 2: D-Glyceraldehyde 3-phosphate <=> 3-Phospho-D-glyceroyl phosphate. D-Glyceraldehyde 3-phosphate + Orthophosphate + NAD+ <=> 3-Phospho-D-glyceroyl phosphate + NADH + H+ (R01061, EC 1.2.1.12). Catalysed by glyceraldehyde 3-phosphate dehydrogenase (phosphorylating): gapA (SW2_5151).
Step 3: 3-Phospho-D-glyceroyl phosphate <=> 3-Phospho-D-glycerate. ATP + 3-Phospho-D-glycerate <=> ADP + 3-Phospho-D-glyceroyl phosphate (R01512, EC 2.7.2.3). Catalysed by phosphoglycerate kinase: pgk (SW2_7051).
Step 4: 3-Phospho-D-glycerate <=> 2-Phospho-D-glycerate. 2-Phospho-D-glycerate <=> 3-Phospho-D-glycerate (R01518, EC 5.4.2.11). Catalysed by 2,3-bisphosphoglycerate-dependent phosphoglycerate mutase: pgmA (SW2_7341).
Step 5: 2-Phospho-D-glycerate <=> Phosphoenolpyruvate. 2-Phospho-D-glycerate <=> Phosphoenolpyruvate + H2O (R00658, EC 4.2.1.11). Catalysed by enolase 1/2/3: eno (SW2_5971).
Step 6: Phosphoenolpyruvate => Pyruvate. ATP + Pyruvate <=> ADP + Phosphoenolpyruvate (R00200, EC 2.7.1.40). Catalysed by pyruvate kinase: pykF (SW2_3361).

Reductive pentose phosphate cycle (Calvin cycle) (module M00165, partly present)
Step 1: CO2 + D-Ribulose 1,5-bisphosphate => 3-Phospho-D-glycerate. Reaction R00024. No gene is listed for this step.
Step 2: 3-Phospho-D-glycerate <=> 3-Phospho-D-glyceroyl phosphate. Reaction R01512 (pgk), as in step 3 of module M00002.
Step 3: 3-Phospho-D-glyceroyl phosphate <=> D-Glyceraldehyde 3-phosphate. Reaction R01061 (gapA), as in step 2 of module M00002.
Step 4: D-Glyceraldehyde 3-phosphate <=> Glycerone phosphate. Reaction R01015 (tpiS), as in step 1 of module M00002.
Step 5: D-Glyceraldehyde 3-phosphate + Glycerone phosphate <=> D-Fructose 1,6-bisphosphate. D-Fructose 1,6-bisphosphate <=> Glycerone phosphate + D-Glyceraldehyde 3-phosphate (R01068, EC 4.1.2.13). Catalysed by fructose-bisphosphate aldolase, class I: dhnA (SW2_2161).
Step 6: D-Fructose 1,6-bisphosphate => D-Fructose 6-phosphate. Reaction R00762. No gene is listed for this step.
Step 7: D-Fructose 6-phosphate + D-Glyceraldehyde 3-phosphate <=> D-Erythrose 4-phosphate + D-Xylulose 5-phosphate. Reaction R01067 (tktB), as in step 8 of module M00004.
Step 8: D-Erythrose 4-phosphate + Glycerone phosphate => Sedoheptulose 1,7-bisphosphate. Sedoheptulose 1,7-bisphosphate <=> Glycerone phosphate + D-Erythrose 4-phosphate (R01829, EC 4.1.2.13). Catalysed by fructose-bisphosphate aldolase, class I: dhnA.
Step 9: From the product of step 7: D-Erythrose 4-phosphate + D-Fructose 6-phosphate <=> Sedoheptulose 7-phosphate + D-Glyceraldehyde 3-phosphate. Reaction R08575 (tal), as in step 7 of module M00004.
Step 10: From the product of step 8: Sedoheptulose 1,7-bisphosphate => Sedoheptulose 7-phosphate. Reaction R01845. No gene is listed for this step.
Step 11: Sedoheptulose 7-phosphate + D-Glyceraldehyde 3-phosphate <=> D-Ribose 5-phosphate + D-Xylulose 5-phosphate. Reaction R01641 (tktB), as in step 6 of module M00004.
Step 12: D-Ribose 5-phosphate <=> D-Ribulose 5-phosphate. Reaction R01056 (rpiA), as in step 5 of module M00004.
Step 13: From the product of step 11: D-Xylulose 5-phosphate <=> D-Ribulose 5-phosphate. Reaction R01529 (araD), as in step 4 of module M00004.
Step 14: D-Ribulose 5-phosphate => D-Ribulose 1,5-bisphosphate. Reaction R01523. No gene is listed for this step.

Further reactions
Acetyl-CoA => Malonyl-CoA. ATP + Acetyl-CoA + HCO3- <=> ADP + Orthophosphate + Malonyl-CoA (R00742, EC 6.4.1.2). Catalysed by acetyl-CoA carboxylase, biotin carboxylase subunit: accC (SW2_1251); acetyl-CoA carboxylase carboxyl transferase subunit alpha: accA (SW2_2671); acetyl-CoA carboxylase carboxyl transferase subunit beta: accD (SW2_2951); acetyl-CoA carboxylase biotin carboxyl carrier protein: accB (SW2_1241).
Fumarate <=> (S)-Malate. (S)-Malate <=> Fumarate + H2O (R01082, EC 4.2.1.2). Catalysed by fumarate hydratase, class II: fumC (SW2_8711).
Oxaloacetate <=> (S)-Malate. (S)-Malate + NAD+ <=> Oxaloacetate + NADH + H+ (R00342, EC 1.1.1.37). Catalysed by malate dehydrogenase: mdhC (SW2_3811).
Succinate <=> Succinyl-CoA. ATP + Succinate + CoA <=> ADP + Orthophosphate + Succinyl-CoA (R00405, EC 6.2.1.5). Catalysed by succinyl-CoA synthetase alpha subunit: sucD (SW2_8371); succinyl-CoA synthetase beta subunit: sucC (SW2_8361).
D-Fructose 6-phosphate => D-Fructose 1,6-bisphosphate. ATP + D-Fructose 6-phosphate <=> ADP + D-Fructose 1,6-bisphosphate (R00756, EC 2.7.1.11). Catalysed by 6-phosphofructokinase 1: pfkA (SW2_2061).
Glycine => L-Serine. 5,10-Methylenetetrahydrofolate + Glycine + H2O <=> Tetrahydrofolate + L-Serine (R00945, EC 2.1.2.1). Catalysed by glycine hydroxymethyltransferase: glyA (SW2_4401).
Glycine => Ammonia. Glycine + Tetrahydrofolate + NAD+ <=> 5,10-Methylenetetrahydrofolate + Ammonia + CO2 + NADH + H+ (R01221, EC 1.4.1.27). Catalysed by dihydrolipoyl dehydrogenase: lpdA (SW2_5671); glycine cleavage system H protein: gcsH (SW2_2841).
10-Formyltetrahydrofolate => 5,10-Methenyltetrahydrofolate. 5,10-Methenyltetrahydrofolate + H2O <=> 10-Formyltetrahydrofolate + H+ (R01655, EC 3.5.4.9). Catalysed by methylenetetrahydrofolate dehydrogenase (NADP+) / methenyltetrahydrofolate cyclohydrolase: folD (SW2_0791).
5,10-Methenyltetrahydrofolate => 5,10-Methylenetetrahydrofolate. 5,10-Methylenetetrahydrofolate + NADP+ <=> 5,10-Methenyltetrahydrofolate + NADPH (R01220, EC 1.5.1.5). Catalysed by methylenetetrahydrofolate dehydrogenase (NADP+) / methenyltetrahydrofolate cyclohydrolase: folD.
Dihydrolipoylprotein => Lipoylprotein. Dihydrolipoylprotein + NAD+ <=> Lipoylprotein + NADH + H+ (R03815, EC 1.8.1.4). Catalysed by dihydrolipoyl dehydrogenase: lpdA.
Pyruvate => Acetyl-CoA. Pyruvate + CoA + NAD+ <=> Acetyl-CoA + CO2 + NADH + H+ (R00209, EC 1.2.1.104). Catalysed by pyruvate dehydrogenase E1 component subunit alpha: pdhA (SW2_2471); pyruvate dehydrogenase E1 component subunit beta: pdhB (SW2_2481); dihydrolipoyl dehydrogenase: lpdA; pyruvate dehydrogenase E2 component (dihydrolipoyllysine-residue acetyltransferase): pdhC (SW2_2491).
2-Oxoglutarate => Succinyl-CoA. 2-Oxoglutarate + CoA + NAD+ <=> Succinyl-CoA + CO2 + NADH + H+ (R08549, EC 1.2.1.105). Catalysed by 2-oxoglutarate dehydrogenase E1 component: sucA (SW2_0551); dihydrolipoyl dehydrogenase: lpdA; 2-oxoglutarate dehydrogenase E2 component (dihydrolipoamide succinyltransferase): sucB (SW2_0561), sucB (SW2_4061).
alpha-D-Glucose 6-phosphate <=> beta-D-Fructose 6-phosphate (R02740, EC 5.3.1.9). Catalysed by glucose-6-phosphate isomerase: pgi.

Modules complete in this genome
Glycolysis, core module involving three-carbon compounds (M00002)
Pentose phosphate pathway (Pentose phosphate cycle) (M00004)
Pentose phosphate pathway, oxidative phase, glucose-6P => ribulose-5P (M00006)
Pentose phosphate pathway, non-oxidative phase, fructose-6P => ribose-5P (M00007)
Pyruvate oxidation, pyruvate => acetyl-CoA (M00307)
